Cardiolipin Biosynthesis CL(i-13:0/i-21:0/a-15:0/i-12:0) (SMP0059883, PW060828)

Organism: Homo sapiens
Category: Disease

Description
Cardiolipin (CL) is an important component of the inner mitochondrial membrane where it constitutes about 20% of the total lipid composition. It is essential for the optimal function of numerous enzymes that are involved in mitochondrial energy metabolism. (Wikipedia) Cardiolipin biosynthesis occurs mainly in the mitochondria, but there also exists an alternative synthesis route for CDP-diacylglycerol that takes place in the endoplasmic reticulum. This second route may supplement this pathway. All membrane-localized enzymes are coloured dark green in the image. First, dihydroxyacetone phosphate (or glycerone phosphate) from glycolysis is used by the cytosolic enzyme glycerol-3-phosphate dehydrogenase [NAD(+)] to synthesize sn-glycerol 3-phosphate. Second, the mitochondrial outer membrane enzyme glycerol-3-phosphate acyltransferase esterifies an acyl-group to the sn-1 position of sn-glycerol 3-phosphate to form 1-acyl-sn-glycerol 3-phosphate (lysophosphatidic acid or LPA). Third, the enzyme 1-acyl-sn-glycerol-3-phosphate acyltransferase converts LPA into phosphatidic acid (PA or 1,2-diacyl-sn-glycerol 3-phosphate) by esterifying an acyl-group to the sn-2 position of the glycerol backbone. PA is then transferred to the inner mitochondrial membrane to continue cardiolipin synthesis. Fourth, magnesium-dependent phosphatidate cytidylyltransferase catalyzes the conversion of PA into CDP-diacylglycerol. Fifth, CDP-diacylglycerol--glycerol-3-phosphate 3-phosphatidyltransferase synthesizes phosphatidylglycerophosphate (PGP). Sixth, phosphatidylglycerophosphatase and protein-tyrosine phosphatase dephosphorylates PGP to form phosphatidylglycerol (PG). Last, cardiolipin synthase catalyzes the synthesis of cardiolipin by transferring a phosphatidyl group from a second CDP-diacylglycerol to PG. It requires a divalent metal cation cofactor. Newly synthesized cardiolipins undergo remodeling, a process carried out by the enzyme tafazzin. A mutated tafazzin gene disrupts this post-synthetic remodeling and causes Barth syndrome (BTHS), an X-linked human disease (PMID: 16973164). BTHS patients seem to lack acyl specificity and consequently, many potential cardiolipin species can exist (PMID: 16226238).

Reactions and transport
1. NADH + Dihydroxyacetone phosphate + Hydrogen Ion => NAD + Glycerol 3-phosphate; catalyst: Glycerol-3-phosphate dehydrogenase [NAD(+)], cytoplasmic (GPD1)
2. Isotridecanoyl-CoA + Glycerol 3-phosphate => Coenzyme A + LPA(i-13:0/0:0); catalyst: Glycerol-3-phosphate acyltransferase 1, mitochondrial (GPAM)
3. LPA(i-13:0/0:0) + Isoheneicosanoyl-CoA => Coenzyme A + PA(i-13:0/i-21:0); catalyst: 1-acyl-sn-glycerol-3-phosphate acyltransferase epsilon (AGPAT5)
4. Cytidine triphosphate + PA(i-13:0/i-21:0) => CDP-DG(i-13:0/i-21:0) + Pyrophosphate; catalyst: Phosphatidate cytidylyltransferase 2 (CDS2); EC 2.7.7.41
5. CDP-DG(i-13:0/i-21:0) + Glycerol 3-phosphate => Cytidine monophosphate + PGP(i-13:0/i-21:0); catalyst: CDP-diacylglycerol--glycerol-3-phosphate 3-phosphatidyltransferase, mitochondrial (PGS1); EC 2.7.8.5
6. PGP(i-13:0/i-21:0) + Water => PG(i-13:0/i-21:0) + Phosphate; catalyst: Phosphatidylglycerophosphatase and protein-tyrosine phosphatase 1 (PTPMT1)
7. CDP-DG(a-15:0/i-12:0) + PG(i-13:0/i-21:0) => Cytidine monophosphate + CL(i-13:0/i-21:0/a-15:0/i-12:0); catalyst: Cardiolipin synthase (CRLS1)

Linked pathways
Glycolysis via Dihydroxyacetone phosphate

Proteins
Phosphatidate cytidylyltransferase 2 (CDS2, O95674); Cardiolipin synthase (CRLS1, Q9UJA2); CDP-diacylglycerol--glycerol-3-phosphate 3-phosphatidyltransferase, mitochondrial (PGS1, Q32NB8); Glycerol-3-phosphate acyltransferase 1, mitochondrial (GPAM, Q9HCL2); Glycerol-3-phosphate dehydrogenase [NAD(+)], cytoplasmic (GPD1, P21695); Phosphatidylglycerophosphatase and protein-tyrosine phosphatase 1 (PTPMT1, Q8WUK0); 1-acyl-sn-glycerol-3-phosphate acyltransferase epsilon (AGPAT5, Q9NUQ2)

Metabolites
CDP-DG(a-15:0/i-12:0); CDP-DG(i-13:0/i-21:0); CL(i-13:0/i-21:0/a-15:0/i-12:0); Coenzyme A; Cytidine monophosphate; Cytidine triphosphate; Dihydroxyacetone phosphate; Glycerol 3-phosphate; Hydrogen Ion; Isoheneicosanoyl-CoA; Isotridecanoyl-CoA; LPA(i-13:0/0:0); NAD; NADH; PA(i-13:0/i-21:0); PG(i-13:0/i-21:0); PGP(i-13:0/i-21:0); Phosphate; Pyrophosphate; Water

References
PMID 16678169, PMID 21173190, PMID 22409430, PMID 18238778, PMID 16460752, PMID 24549054, PMID 7772607, PMID 14702039, PMID 17974005